BiGGr 562_46745, a genome-scale metabolic model of Escherichia coli (genome 562.46745): subsystems with one or two reactions
The model file names no subsystems; reactions are grouped by the subsystem or pathway that their identifiers have in BiGG, VMH, KEGG or MetaCyc, so a group may be only a fragment of its pathway.

tRNA Charging
1. Glutamyl-tRNA synthetase (__Ecoli_panGEMs__GLUTRS)
   TRNA (Glu) + ATP(4-) + L-glutamate(1-) → L-Glutamyl-tRNA(Glu) + adenosine 5'-monophosphate(2-) + diphosphate(3-)  (cytosol)
   Genes: JBPOLEAL_01435

Vitamin B6 metabolism
1. Pyridoxine:NADP+4-oxidoreductase (PYDXOR), EC 1.1.1.65
   NADP(3-) + pyridoxine → hydron + NADPH(4-) + pyridoxal  (cytosol)
   Genes: JBPOLEAL_02691

Lipopolysaccharide Biosynthesis Recycling
1. Phosphoethanolamine lipid IVa transport via vector periplasm to extracellular (__Ecoli_panGEMs__ENLIPIDAt2ex)
   1' Phosphoethanolamin lipidIVa [periplasm] → Periplasmic lipid A binding protein [periplasm] + 1' Phosphoethanolamin lipidIVa [extracellular space]
   Genes: JBPOLEAL_02685